Organism: Achromobacter xylosoxidans NBRC 15126 = ATCC 27061
Category: Metabolite Pathway / Metabolic
Propagated by homology from SMP0002040

Summary
Uracil is a pyrimidine nucleobase found in RNA, and can be used as a source of nitrogen for E. coli. There are at least three pathways through which uracil is degraded. This one begins with uracil, which originates from purine degradation. The putative monooxygenase enzyme rutA catalyzes the breakdown of uracil into peroxyaminoacrylate, using FMNH2 as a cofactor. Peroxyaminoacrylate is then broken down into both carbamic acid and 3-aminoacrylate following the addition of a water molecule by the putative isochorismatase family protein rutB. Carbamic acid can then spontaneously, with the addition of a hydrogen ion, split into an ammonium ion and a molecule of carbon dioxide. 3-aminoacrylate, on the other hand, is catalyzed by the UPF0076 protein rutC to form 2-aminoacrylic acid. This compound enters into a reaction catalyzed by protein rutD, which adds a water molecule and hydrogen ion and forms malonic semialdehyde with ammonium being a byproduct. Finally, the putative NADH dehydrogenase/NAD(P)H nitroreductase rutE complex converts malonic semialdehyde into hydroxypropionic acid, which is then used to form other necessary chemicals. The ammonium ions produced will be the important source of nitrogen for the bacteria.

Pathway: Uracil Degradation III (SMP0471320)